Lipid Metabolism in an organism or community that the file does not name
Subsystem of universe_grampos (cdanielmachado/carveme), a genome-scale metabolic model of an organism or community that the file does not name. It holds 15 reactions.
The model file names no subsystems; reactions are grouped by the subsystem or pathway that their identifiers have in BiGG, VMH, KEGG or MetaCyc, so a group may be only a fragment of its pathway.

- (S)-3-Methyl-2-oxopentanoate + H+ + Lipoamide => S-(2-Methylbutanoyl)-dihydrolipoamide + CO2 in the cytosol. 3-Methyl-2-oxopentanoate:lipoamide oxidoreductase(decarboxylating and acceptor-2-methylpropanoylating) (EC 1.2.4.4), no gene assigned. MetaNetX MNXR94911.
- S-(2-Methylbutanoyl)-dihydrolipoamide + CoA <=> 2-Methylbutanoyl-CoA + Dihydrolipoamide in the cytosol. S-2-methylbutanoyl-CoA enzyme N6-dihydrolipoyllysine, no gene assigned.
- Dihydrolipoamide + Isobutyryl-CoA <=> S-(2-Methylpropanoyl)-dihydrolipoamide + CoA + H+ in the cytosol. 2-methylpropanoyl-CoA enzyme N6-dihydrolipoyllysine, no gene assigned.
- S-(2-Methylpropanoyl)-dihydrolipoamide + CoA + H+ <=> Dihydrolipoamide + Isobutyryl-CoA in the cytosol. BKDC, no gene assigned.
- Dihydroxyacetone phosphate + H2O => Dihydroxyacetone + Phosphate in the cytosol. Alkaline phosphatase, no gene assigned.
- 3-Methyl-2-oxobutanoate + Lipoamide => S-(2-Methylpropanoyl)-dihydrolipoamide + CO2 in the cytosol. BKDA2, no gene assigned.
- D-Glucarate [extracellular space] <=> D-Glucarate [cytosol]. Transport by Glut-5 Transporter into Extracellular Space, no gene assigned.
- ATP + (R)-Glycerate => 3-Phospho-D-glycerate + ADP + H+ in the cytosol. Glycerate kinase, no gene assigned.
- Sn-Glycero-3-phosphocholine + H2O => Choline + Glycerol 3-phosphate + H+ in the extracellular space. Glycerophosphodiester phosphodiesterase (Glycerophosphocholine), no gene assigned.
- Glycerophosphoglycerol + H2O => Glycerol 3-phosphate + Glycerol + H+ in the extracellular space. Glycerophosphodiester phosphodiesterase (Glycerophosphoethanolamine), no gene assigned.
- Glycerophosphoserine + H2O => Glycerol 3-phosphate + H+ + L-Serine in the extracellular space. Glycerophosphodiester phosphodiesterase (Glycerophosphoserine), no gene assigned.
- Glycerophosphoglycerol [extracellular space] + H2O [cytosol] => Glycerol 3-phosphate [cytosol] + Glycerol [cytosol] + H+ [cytosol]. Glycerophosphodiester phosphodiesterase (Glycerophosphoglycerol), no gene assigned.
- ATP + Glycerol => ADP + Glycerol 3-phosphate + H+ in the cytosol. Glycerol kinase (reversible), no gene assigned.
- H2O + NAD+ <=> AMP + NMN + 2 H+ in the cytosol. NAD diphosphatase, peroxisomal, no gene assigned.
- CoA + Myristoyl-ACP (n-C14:0ACP) <=> Acyl carrier protein + Tetradecanoyl-CoA (n-C14:0CoA) in the cytosol. Tetradecanoyl-ACP acyl-carrier-protein transferase, no gene assigned.